Luo2022 - iLJ1162-genome-scale metabolic network Shewanella oneidensis MR-1 (matthew169169/aivc): Methane metabolism
Organism: Shewanella oneidensis MR-1
5 reactions and 8 genes.
The model file names no subsystems; reactions are grouped by the subsystem or pathway that their identifiers have in BiGG, VMH, KEGG or MetaCyc, so a group may be only a fragment of its pathway.

- NADH + H+ + S-Formylglutathione => NAD + S-(Hydroxymethyl)glutathione in the cytosol. S-(hydroxymethyl)glutathione dehydrogenase (EC 1.-.-.-, 1.1.1.284), encoded by SO_2054 or SO_A0161.
- GSH + Formaldehyde <=> S-(Hydroxymethyl)glutathione in the cytosol. S-(hydroxymethyl)glutathione synthase (EC 4.4.1.22), encoded by SO_0883 and SO_0081.
- H2O + D-fructose-1,6-bisphosphate => Phosphate + D-fructose-6-phosphate in the cytosol. D-Fructose-1,6-bisphosphate 1-phosphohydrolase (EC 3.1.3.11), encoded by SO_3991 and SO_2071.
- D-fructose-1,6-bisphosphate <=> Glycerone-phosphate + Glyceraldehyde3-phosphate in the cytosol. D fructose 1 6 bisphosphate D glyceraldehyde 3 phosphate lyase glycerone phosphate forming (EC 4.1.2.13), encoded by SO_0933.
- H2O + S-Formylglutathione => GSH + Formate + H+ in the cytosol. S-Formylglutathione hydrolase (EC 3.1.2.12), encoded by SO_2055.

Genes: SO_2054, SO_A0161, SO_3991, SO_2071, SO_0933, SO_0883, SO_0081, SO_2055